UTI89 (PaulineGHG/aucomana): D-sorbitol degradation I
Organism: an organism or community that the file does not name
3 reactions and 6 genes.

1. D-sorbitol 2-dehydrogenase
   NAD+ + D-sorbitol <=> keto-D-fructose + NADH + H+  (cytosol)
   Genes: (UTI89_C2864) or (UTI89_C1970) or (UTI89_C1972)

2. RXN-14515
   keto-D-fructose => β-D-fructofuranose  (cytosol)

3. hypothetical protein
   β-D-fructofuranose + ATP => H+ + β-D-fructofuranose 6-phosphate + ADP  (cytosol)
   Genes: (UTI89_C0415) or (UTI89_C3698 and UTI89_C3691)